One subsystem of HOT1A3_annotate_genome_gapfill_model_SEED_model (wosnat/HOT1A3-model), a genome-scale metabolic model of an organism or community that the file does not name: 66 reactions and 49 genes.
The model file names no subsystems; reactions are grouped by the subsystem or pathway that their identifiers have in BiGG, VMH, KEGG or MetaCyc, so a group may be only a fragment of its pathway.

1. ATP:AMP phosphotransferase, EC 2.7.4.3
   ATP + AMP + H+ <-> 2 ADP  (cytosol_0)
   Genes: ACZ81_RS12780

2. 2'-Deoxyguanosine 5'-monophosphate phosphohydrolase, EC 3.1.3.5
   H2O + dGMP -> Phosphate + Deoxyguanosine  (cytosol_0)
   Genes: ACZ81_RS03135 or ACZ81_RS04010 or ACZ81_RS02275

3. dGTP triphosphohydrolase, EC 3.1.5.1
   H2O + dGTP <-> Deoxyguanosine + Triphosphate  (cytosol_0)
   Genes: ACZ81_RS11250

4. Guanosine 3'-diphosphate 5'-triphosphate 5'-phosphohydrolase, EC 3.6.1.11, 3.6.1.40
   H2O + Guanosine 5'-triphosphate,3'-diphosphate -> Phosphate + H+ + Guanosine 3',5'-bis(diphosphate)  (cytosol_0)
   Genes: ACZ81_RS02275

5. guanosine 3 5 bisdiphosphate 3 diphosphohydrolase, EC 3.1.7.2
   H2O + Guanosine 3',5'-bis(diphosphate) -> PPi + GDP  (cytosol_0)
   Genes: ACZ81_RS00545

6. ATP ADP phosphatransferase
   <->
   Genes: ACZ81_RS13495

7. Guanosine 3',5'-cyclic phosphate 5'-nucleotidohydrolase, EC 3.1.4.17, 3.1.4.35
   H2O + cGMP <-> H+ + GMP  (cytosol_0)
   Genes: ACZ81_RS02950

8. Guanosine 5'-monophosphate phosphohydrolase, EC 3.1.3.5
   H2O + GMP -> Phosphate + Guanosine  (cytosol_0)
   Genes: ACZ81_RS04010 or ACZ81_RS03135 or ACZ81_RS02275

9. Guanosine ribohydrolase, EC 3.2.2.1, 3.2.2.8
   H2O + Guanosine <-> D-Ribose + Guanine  (cytosol_0)
   Genes: ACZ81_RS14570

10. Adenosine ribohydrolase, EC 3.2.2.1, 3.2.2.7, 3.2.2.8
   H2O + Adenosine <-> D-Ribose + Adenine  (cytosol_0)
   Genes: ACZ81_RS15875 or ACZ81_RS14570

11. Xanthosine ribohydrolase, EC 3.2.2.1, 3.2.2.8
   H2O + Xanthosine <-> D-Ribose + XAN  (cytosol_0)
   Genes: ACZ81_RS14570

12. Inosine ribohydrolase, EC 3.2.2.1, 3.2.2.2, 3.2.2.8
   H2O + Inosine <-> D-Ribose + HYXN  (cytosol_0)
   Genes: ACZ81_RS14570

13. IMP diphosphate phospho D ribosyltransferase, EC 2.4.2.8
   PRPP + HYXN -> PPi + H+ + IMP  (cytosol_0)
   Genes: ACZ81_RS08170

14. IMP:L-aspartate ligase (GDP-forming), EC 6.3.4.4
   GTP + L-Aspartate + IMP -> Phosphate + GDP + 2 H+ + Adenylosuccinate  (cytosol_0)
   Genes: ACZ81_RS02370

15. N6 1 2 dicarboxyethylAMP AMP lyase fumarate forming, EC 4.3.2.2
   Adenylosuccinate <-> AMP + Fumarate  (cytosol_0)
   Genes: ACZ81_RS09180

16. 1 5 Phosphoribosyl 5 amino 4 N succinocarboxamide imidazole AMP lyase, EC 4.3.2.2
   SAICAR <-> H+ + Fumarate + AICAR  (cytosol_0)
   Genes: ACZ81_RS09180

17. 10 Formyltetrahydrofolate 5 phosphoribosyl 5 amino 4 imidazolecarboxamide formyltransferase, EC 2.1.2.3
   10-Formyltetrahydrofolate + AICAR <-> Tetrahydrofolate + FAICAR  (cytosol_0)
   Genes: ACZ81_RS19200

18. 10 Formyltetrahydrofolate 5 phosphoribosylglycinamide formyltransferase, EC 2.1.2.2
   10-Formyltetrahydrofolate + GAR <-> H+ + Tetrahydrofolate + N-Formyl-GAR  (cytosol_0)
   Genes: ACZ81_RS10825

19. 5 Phosphoribosylformylglycinamide L glutamine amido ligase ADP forming, EC 6.3.5.3
   H2O + ATP + L-Glutamine + N-Formyl-GAR -> ADP + Phosphate + L-Glutamate + H+ + 5'-Phosphoribosylformylglycinamidine  (cytosol_0)
   Genes: ACZ81_RS04940

20. 2 Formamido N1 5 phosphoribosylacetamidine cyclo ligase ADP forming, EC 6.3.3.1
   ATP + 5'-Phosphoribosylformylglycinamidine -> ADP + Phosphate + H+ + AIR  (cytosol_0)
   Genes: ACZ81_RS10820

21. IMP 1,2-hydrolase (decyclizing), EC 2.1.2.3, 3.5.4.10
   H2O + IMP <-> FAICAR  (cytosol_0)
   Genes: ACZ81_RS19200

22. Inosine 5'-monophosphate phosphohydrolase, EC 3.1.3.5, 3.1.3.99
   H2O + IMP -> Phosphate + Inosine  (cytosol_0)
   Genes: ACZ81_RS03135 or ACZ81_RS04010 or ACZ81_RS02275

23. IMP:NAD+ oxidoreductase, EC 1.1.1.205
   H2O + NAD + IMP <-> NADH + H+ + XMP  (cytosol_0)
   Genes: ACZ81_RS13430

24. Xanthosine-5'-phosphate:L-glutamine amido-ligase (AMP-forming), EC 6.3.5.2
   H2O + ATP + L-Glutamine + XMP -> PPi + AMP + L-Glutamate + 3 H+ + GMP  (cytosol_0)
   Genes: ACZ81_RS13425

25. ATP GMP phosphotransferase, EC 2.7.4.8
   ATP + H+ + GMP <-> ADP + GDP  (cytosol_0)
   Genes: ACZ81_RS00535

26. Xanthosine-5'-phosphate:ammonia ligase (AMP-forming), EC 6.3.4.1, 6.3.5.2
   ATP + NH3 + XMP -> PPi + AMP + 3 H+ + GMP  (cytosol_0)
   Genes: ACZ81_RS19210

27. Xanthosine 5'-phosphate phosphohydrolase, EC 3.1.3.5
   H2O + XMP -> Phosphate + Xanthosine  (cytosol_0)
   Genes: ACZ81_RS04010 or ACZ81_RS03135 or ACZ81_RS02275

28. hypoxanthine NAD plus oxidoreductase, EC 1.17.1.4
   H2O + NAD + HYXN <-> NADH + H+ + XAN  (cytosol_0)
   Genes: ACZ81_RS07800 or ACZ81_RS14180 or ACZ81_RS07805

29. xanthine:NAD+ oxidoreductase, EC 1.1.1.204, 1.17.1.4
   H2O + NAD + XAN -> NADH + H+ + Urate  (cytosol_0)
   Genes: ACZ81_RS07800 or ACZ81_RS07805 or ACZ81_RS14180

30. XMP:pyrophosphate phosphoribosyltransferase, EC 2.4.2.22, 2.4.2.8
   PRPP + XAN -> PPi + H+ + XMP  (cytosol_0)
   Genes: ACZ81_RS08170

31. AMP diphosphate phospho D ribosyltransferase, EC 2.4.2.7, 2.4.2.8
   PRPP + Adenine -> PPi + AMP + H+  (cytosol_0)
   Genes: ACZ81_RS12820

32. GMP diphosphate 5 phospho alpha D ribosyltransferase, EC 2.4.2.22, 2.4.2.7, 2.4.2.8
   PRPP + Guanine -> PPi + H+ + GMP  (cytosol_0)
   Genes: ACZ81_RS08170

33. Guanine aminohydrolase, EC 3.5.4.3
   H2O + H+ + Guanine -> NH3 + XAN  (cytosol_0)
   Genes: ACZ81_RS07780 or ACZ81_RS07870 or ACZ81_RS14300 or ACZ81_RS07830 or ACZ81_RS15165

34. 5 phosphoribosylamine diphosphate phospho alpha D ribosyltransferase glutamate amidating, EC 2.4.2.14
   H2O + L-Glutamine + PRPP -> PPi + L-Glutamate + H+ + 5-Phosphoribosylamine  (cytosol_0)
   Genes: ACZ81_RS06905 or ACZ81_RS12265

35. 5-Phospho-D-ribosylamine:glycine ligase (ADP-forming), EC 6.3.4.13
   ATP + Glycine + 5-Phosphoribosylamine -> ADP + Phosphate + H+ + GAR  (cytosol_0)
   Genes: ACZ81_RS19210

36. ATP GDP phosphotransferase, EC 2.7.4.6
   ATP + GDP <-> ADP + GTP  (cytosol_0)
   Genes: ACZ81_RS13495

37. Adenosine 5'-monophosphate phosphohydrolase, EC 3.1.3.5
   H2O + AMP -> Phosphate + Adenosine  (cytosol_0)
   Genes: ACZ81_RS02275 or ACZ81_RS04010 or ACZ81_RS03135

38. ATP:adenosine 5'-phosphotransferase, EC 2.7.1.20, 2.7.1.74
   ATP + Adenosine -> ADP + AMP + H+  (cytosol_0)
   Genes: ACZ81_RS14700

39. Adenosine aminohydrolase, EC 3.5.4.4
   H2O + H+ + Adenosine -> NH3 + Inosine  (cytosol_0)
   Genes: ACZ81_RS07830 or ACZ81_RS15165 or ACZ81_RS14300 or ACZ81_RS07870

40. P1 P4 bis5 adenosyl tetraphosphate nucleotidebisphosphohydrolase, EC 3.6.1.41
   H2O + AppppA -> 2 ADP  (cytosol_0)
   Genes: ACZ81_RS03480

41. ATP:(d)GMP phosphotransferase, EC 2.7.4.12, 2.7.4.8
   ATP + H+ + dGMP <-> ADP + dGDP  (cytosol_0)
   Genes: ACZ81_RS00535

42. dGTP pyruvate 2 O phosphotransferase, EC 2.7.1.40
   Pyruvate + dGTP <-> Phosphoenolpyruvate + H+ + dGDP  (cytosol_0)
   Genes: ACZ81_RS11765

43. dATP pyruvate 2 O phosphotransferase, EC 2.7.1.40
   Pyruvate + dATP <-> Phosphoenolpyruvate + H+ + dADP  (cytosol_0)
   Genes: ACZ81_RS11765

44. ATP dAMP phosphotransferase, EC 2.7.4.11, 2.7.4.3
   ATP + H+ + dAMP <-> ADP + dADP  (cytosol_0)
   Genes: ACZ81_RS12780

45. ATP dADP phosphotransferase, EC 2.7.4.6
   ATP + dADP <-> ADP + dATP  (cytosol_0)
   Genes: ACZ81_RS13495

46. ATP dGDP phosphotransferase, EC 2.7.4.6
   ATP + dGDP <-> ADP + dGTP  (cytosol_0)
   Genes: ACZ81_RS13495

47. 1 5 Phosphoribosyl 5 amino 4 carboxyimidazole L aspartate ligase ADP forming, EC 6.3.2.6
   ATP + L-Aspartate + 5'-Phosphoribosyl-4-carboxy-5-aminoimidazole -> ADP + Phosphate + H+ + SAICAR  (cytosol_0)
   Genes: ACZ81_RS10750 or ACZ81_RS10820

48. ATP IDP phosphotransferase, EC 2.7.4.6
   ATP + IDP <-> ADP + ITP  (cytosol_0)
   Genes: ACZ81_RS13495

49. ADPribose ribophosphohydrolase, EC 3.6.1.-, 3.6.1.13, 3.6.1.21
   H2O + ADPribose -> AMP + 2 H+ + ribose-5-phosphate  (cytosol_0)
   Genes: ACZ81_RS07115 or ACZ81_RS02940

50. Ureidoglycine aminohydrolase, EC 3.5.3.-, 3.5.3.26
   H2O + Ureidoglycine <-> NH3 + Ureidoglycolate  (cytosol_0)
   Genes: ACZ81_RS18155

51. 2 Deoxyadenosine 5 diphosphate oxidized thioredoxin 2 oxidoreductase, EC 1.17.4.1
   ADP + trdrd -> H2O + dADP + trdox  (cytosol_0)
   Genes: ACZ81_RS10700 or ACZ81_RS10705

52. ATP:sulfate adenylyltransferase, EC 2.7.7.4
   ATP + Sulfate -> PPi + APS  (cytosol_0)
   Genes: ACZ81_RS06095 or ACZ81_RS06080

53. ATP:adenylylsulfate 3'-phosphotransferase, EC 2.7.1.25
   ATP + APS -> ADP + 3-phosphoadenylylsulfate + H+  (cytosol_0)
   Genes: ACZ81_RS06090

54. GTP pyruvate 2 O phosphotransferase, EC 2.7.1.40
   Pyruvate + GTP -> GDP + Phosphoenolpyruvate + H+  (cytosol_0)
   Genes: ACZ81_RS11765

55. ATP diphosphate lyase cyclizing 3 5 cyclic AMP forming, EC 4.6.1.1
   ATP -> PPi + H+ + cAMP  (cytosol_0)
   Genes: ACZ81_RS14140 or ACZ81_RS01835

56. Adenosine 3',5'-phosphate 5'-nucleotidohydrolase, EC 3.1.4.17, 3.1.4.53
   H2O + cAMP <-> AMP + H+  (cytosol_0)
   Genes: ACZ81_RS02950

57. Urea amidohydrolase, EC 3.5.1.5
   H2O + 2 H+ + Urea -> CO2 + 2 NH3  (cytosol_0)
   Genes: ACZ81_RS18160

58. 2'-Deoxyadenosine 5'-monophosphate phosphohydrolase, EC 3.1.3.5
   H2O + dAMP -> Phosphate + Deoxyadenosine  (cytosol_0)
   Genes: ACZ81_RS04010 or ACZ81_RS03135 or ACZ81_RS02275

59. Deoxyadenosine aminohydrolase, EC 3.5.4.4
   H2O + H+ + Deoxyadenosine -> NH3 + Deoxyinosine  (cytosol_0)
   Genes: ACZ81_RS07870 or ACZ81_RS14300 or ACZ81_RS15165 or ACZ81_RS07830

60. GTP diphosphohydrolase diphosphate forming, EC 3.6.1.19, 3.6.1.8
   H2O + GTP -> PPi + 2 H+ + GMP  (cytosol_0)
   Genes: ACZ81_RS03565

61. 2 Deoxyguanosine 5 diphosphate oxidized thioredoxin 2 oxidoreductase, EC 1.17.4.1
   GDP + trdrd -> H2O + dGDP + trdox  (cytosol_0)
   Genes: ACZ81_RS10700 or ACZ81_RS10705

62. ATP diphosphohydrolase diphosphate forming, EC 3.6.1.8
   H2O + ATP -> PPi + AMP + 2 H+  (cytosol_0)
   Genes: ACZ81_RS03565

63. 5-Hydroxyisourate amidohydrolase, EC 3.5.2.17
   H2O + 5-Hydroxyisourate -> H+ + 5-Hydroxy-2-oxo-4-ureido-2,5-dihydro-1H-imidazole-5-carboxylate  (cytosol_0)
   Genes: ACZ81_RS18105

64. rxn04457
   5-Hydroxy-2-oxo-4-ureido-2,5-dihydro-1H-imidazole-5-carboxylate -> CO2 + (R)-Allantoin  (cytosol_0)
   Genes: unknown gene

65. ATP dIDP phosphotransferase, EC 2.7.4.6
   ATP + dIDP <-> ADP + dITP  (cytosol_0)
   Genes: ACZ81_RS13495

66. rxn03323, EC 3.5.3.-
   H2O + 2 H+ + 5-Ureido-4-imidazole carboxylate -> CO2 + NH3 + 5-Amino-4-imidazole carboxylate  (cytosol_0)
   Genes: ACZ81_RS18155

Genes: ACZ81_RS08170, ACZ81_RS09180, ACZ81_RS07800, ACZ81_RS14180, ACZ81_RS07805, ACZ81_RS02950, ACZ81_RS06090, ACZ81_RS00545, ACZ81_RS12780, ACZ81_RS04010, ACZ81_RS03135, ACZ81_RS02275, ACZ81_RS11765, ACZ81_RS13425, ACZ81_RS13495, ACZ81_RS15875, ACZ81_RS14570, ACZ81_RS12820, ACZ81_RS06905, ACZ81_RS12265, ACZ81_RS19210, ACZ81_RS02370, ACZ81_RS11250, ACZ81_RS03480, ACZ81_RS00535, ACZ81_RS10750, ACZ81_RS10820, ACZ81_RS19200, ACZ81_RS07115, ACZ81_RS02940, ACZ81_RS18155, ACZ81_RS10700, ACZ81_RS10705, ACZ81_RS06095, ACZ81_RS06080, ACZ81_RS14140, ACZ81_RS01835, ACZ81_RS18160, ACZ81_RS13430, ACZ81_RS04940, ACZ81_RS14700, ACZ81_RS03565, ACZ81_RS18105, ACZ81_RS07780, ACZ81_RS07870, ACZ81_RS14300, ACZ81_RS07830, ACZ81_RS15165, ACZ81_RS10825

Subsystem: Purine metabolism